# Cardiolipin Biosynthesis CL(i-12:0/i-12:0/a-25:0/i-13:0)[rac] (SMP0376247)

Organism: Homo sapiens
Category: Metabolite Pathway / Metabolic

## Description
Cardiolipin (CL) is an important component of the inner mitochondrial membrane where it constitutes about 20% of the total lipid composition. It is essential for the optimal function of numerous enzymes that are involved in mitochondrial energy metabolism (Wikipedia). Cardiolipin biosynthesis occurs mainly in the mitochondria, but there also exists an alternative synthesis route for CDP-diacylglycerol that takes place in the endoplasmic reticulum. This second route may supplement this pathway. All membrane-localized enzymes are coloured dark green in the image. First, dihydroxyacetone phosphate (or glycerone phosphate) from glycolysis is used by the cytosolic enzyme glycerol-3-phosphate dehydrogenase [NAD(+)] to synthesize sn-glycerol 3-phosphate. Second, the mitochondrial outer membrane enzyme glycerol-3-phosphate acyltransferase esterifies an acyl-group to the sn-1 position of sn-glycerol 3-phosphate to form 1-acyl-sn-glycerol 3-phosphate (lysophosphatidic acid or LPA). Third, the enzyme 1-acyl-sn-glycerol-3-phosphate acyltransferase converts LPA into phosphatidic acid (PA or 1,2-diacyl-sn-glycerol 3-phosphate) by esterifying an acyl-group to the sn-2 position of the glycerol backbone. PA is then transferred to the inner mitochondrial membrane to continue cardiolipin synthesis. Fourth, magnesium-dependent phosphatidate cytidylyltransferase catalyzes the conversion of PA into CDP-diacylglycerol. Fifth, CDP-diacylglycerol--glycerol-3-phosphate 3-phosphatidyltransferase synthesizes phosphatidylglycerophosphate (PGP). Sixth, phosphatidylglycerophosphatase and protein-tyrosine phosphatase dephosphorylates PGP to form phosphatidylglycerol (PG). Last, cardiolipin synthase catalyzes the synthesis of cardiolipin by transferring a phosphatidyl group from a second CDP-diacylglycerol to PG. It requires a divalent metal cation cofactor.

## Reactions among these elements
1. Dihydroxyacetone phosphate + NADH => Glycerol 3-phosphate + NAD; catalysed by Glycerol-3-phosphate dehydrogenase [NAD(+)], cytoplasmic (GPD1)
2. Isododecanoyl-CoA + Glycerol 3-phosphate => Coenzyme A + LysoPA(i-12:0/0:0); catalysed by Glycerol-3-phosphate acyltransferase (GPAM)
3. LysoPA(i-12:0/0:0) + Isododecanoyl-CoA => PA(i-12:0/i-12:0) + Coenzyme A; catalysed by 1-Acyl-sn-glycerol-3-phosphate acyltransferase epsilon (AGPAT5)
4. Cytidine triphosphate + PA(i-12:0/i-12:0) => Pyrophosphate + CDP-DG(i-12:0/i-12:0); catalysed by Phosphatidate cytidylyltransferase 2 (CDS2)
5. CDP-DG(i-12:0/i-12:0) + Glycerol 3-phosphate => PGP(i-12:0/i-12:0) + Cytidine monophosphate; catalysed by CDP-diacylglycerol--glycerol-3-phosphate 3-phosphatidyltransferase, mitochondrial (PGS1)

## Proteins
Glycerol-3-phosphate dehydrogenase [NAD(+)], cytoplasmic (GPD1, P21695); 1-Acyl-sn-glycerol-3-phosphate acyltransferase epsilon (AGPAT5, Q9NUQ2); Phosphatidate cytidylyltransferase 2 (CDS2, O95674); CDP-diacylglycerol--glycerol-3-phosphate 3-phosphatidyltransferase, mitochondrial (PGS1, Q32NB8); Phosphatidylglycerophosphatase and protein-tyrosine phosphatase 1 (PTPMT1, Q8WUK0); Cardiolipin synthase (CRLS1, Q9UJA2); Glycerol-3-phosphate acyltransferase

## Genes in the diagram
GPAM

## Metabolites
CDP-DG(a-25:0/i-13:0); CDP-DG(i-12:0/i-12:0); Coenzyme A; Cytidine monophosphate; Cytidine triphosphate; Dihydroxyacetone phosphate; Glycerol 3-phosphate; Hydrogen Ion; Isododecanoyl-CoA; LysoPA(i-12:0/0:0); NAD; NADH; PA(i-12:0/i-12:0); PG(16:0/16:0); PGP(i-12:0/i-12:0); Phosphate; Pyrophosphate; Water

## References
PMID 16678169, PMID 21173190, PMID 22409430, PMID 18238778, PMID 16460752, PMID 24549054, PMID 7772607, PMID 14702039, PMID 17974005